Glyoxylate and dicarboxylate metabolism in an organism or community that the file does not name
Subsystem of SRR9219898.asm1 (Gibbons-Lab/2021_microbiome_course_data), a genome-scale metabolic model of an organism or community that the file does not name. It holds 5 reactions and 12 genes.
The model file names no subsystems; reactions are grouped by the subsystem or pathway that their identifiers have in BiGG, VMH, KEGG or MetaCyc, so a group may be only a fragment of its pathway.

1. 2-dehydro-3-deoxy-phosphogluconate aldolase, EC 4.1.3.16, 4.1.3.42
   4 Hydroxy 2 oxoglutarate ⇌ Glyoxylate + Pyruvate  (cytosol)
   Genes: k141_207_99 or k141_63_112
   Rhea 18169, 18170; KEGG R00470; MetaNetX MNXR97219

2. Glyoxylate oxidase
   Glyoxylate + H2O + NAD+ → 2 H+ + NADH + Oxalate  (cytosol)
   Genes: k141_211_13
   MetaNetX MNXR100304

3. Glycolate oxidase, EC 1.1.3.15
   Glycolate + O2 → Glyoxylate + Hydrogen peroxide  (cytosol)
   Genes: k141_53_92 or (k141_53_93 and k141_53_94) or (k141_53_92 and k141_53_93 and k141_53_94)
   Rhea 25311, 25312; KEGG R00475; MetaNetX MNXR100338

4. (3R)-3-Hydroxybutanoyl-CoA hydro-lyase, EC 4.2.1.55
   (R)-3-Hydroxybutyryl-CoA ⇌ Crotonoyl-CoA + H2O  (cytosol)
   Genes: k141_211_11 or k141_211_5 or k141_25_59 or k141_25_60
   MetaNetX MNXR94890

5. Tartronate semialdehyde reductase (NADP)
   2-Hydroxy-3-oxopropanoate + H+ + NADPH → (R)-Glycerate + NADP+  (cytosol)
   Genes: k141_179_95 or k141_200_23

Genes: k141_207_99, k141_63_112, k141_211_13, k141_53_92, k141_53_93, k141_53_94, k141_211_11, k141_211_5, k141_25_59, k141_25_60, k141_179_95, k141_200_23